# Bacterial secretion system - Klebsiella pneumoniae subsp. pneumoniae NTUH-K2044 (serotype K1)
KEGG pathway kpu03070
Organism: Klebsiella pneumoniae subsp. pneumoniae NTUH-K2044 (serotype K1) (Prokaryotes > Bacteria > Enterobacteria > Klebsiella)
The steps and any description are KEGG's general ones. This genome's genes are matched to them by orthology.
Class: Environmental Information Processing > Membrane transport

Genes:
tolC (KP1_4730): outer membrane channel precursor protein [K12340]
pulD (KP1_0990): pullulanase-specific type II secretion system secretin [K02453]
pulS (KP1_0998): pullulanase-specific type II secretion system outer membrane lipoprotein [K02465]
pulC (KP1_0991): pullulanase-specific type II secretion system component C [K02452]
pulF (KP1_0988): pullulanase-specific type II secretion system component F [K02455]
pulG (KP1_0987): pullulanase-specific type II secretion system periplasmic pseudopilin [K02456]
pulH (KP1_0986): pullulanase-specific type II secretion system component H [K02457]
pulI (KP1_0985): pullulanase-specific type II secretion system component I [K02458]
pulJ (KP1_0983): pullulanase-specific type II secretion system component J [K02459]
pulK (KP1_0982): pullulanase-specific type II secretion system component K [K02460]
pulL (KP1_0980): pullulanase-specific type II secretion system integral cytoplasmic membrane protein [K02461]
pulM (KP1_0979): pullulanase-specific type II secretion system component M [K02462]
pulE (KP1_0989): pullulanase-specific type II secretion system ATPase [K02454; EC 7.4.2.8]
pulO (KP1_0977): pullulanase-specific type II secretion system type 4 prepilin peptidase [K02464; EC 3.4.23.43, 2.1.1.-]
secD (KP1_1225): preprotein translocase SecD subunit [K03072]
secF (KP1_1226): preprotein translocase SecF subunit [K03074]
secE (KP1_0214): preprotein translocase membrane subunit [K03073]
secG (KP1_4894): preprotein translocase inner membrane secretion subunit [K03075]
secY (KP1_5019): preprotein translocase membrane subunit [K03076]
yajC (KP1_1223): preprotein translocase auxillary subunit [K03210]
yidC (KP1_5487): inner membrane protein translocase component [K03217]
secA (KP1_0922): preprotein translocase ATPase subunit [K03070; EC 7.4.2.8]
secM (KP1_0921): SecA regulator [K13301]
ftsY (KP1_5167): cell division membrane protein [K03110]
secB (KP1_5302): preprotein translocase export chaperone subunit [K03071]
ffh (KP1_4189): SRP component with 4.5S RNA [K03106; EC 3.6.5.4]
tatA (KP1_0195): twin arginine translocase protein A [K03116]
tatB (KP1_0196): sec-independent translocase [K03117]
tatC (KP1_0197): component of Sec-independent translocase [K03118]
tatE (KP1_1614): twin argininte translocase protein A [K03425]
virB1 (KP1_3626): type IV secretory pathway VirB1 component [K03194]
virB2 (KP1_3627): type IV secretory pathway VirB2 component [K03197]
virB5 (KP1_3629): type IV secretion system VirB5 component [K03200]
virB9 (KP1_3634): type IV secretory pathway VirB9 component [K03204]
virB6 (KP1_3631): type IV secretion system VirB6 component [K03201]
virB8 (KP1_3633): type IV secretion system VirB8 component [K03203]
virB10 (KP1_3635): type IV secretory pathway VirB10 component [K03195]
virB3-4 (KP1_3628): type IV secretory pathway VirB3-4 component [K03199; EC 7.4.2.8]
virB11 (KP1_3636): type IV secretory pathway VirB11 component [K03196; EC 7.4.2.8]
KP1_2400: hypothetical protein [K11904]
KP1_3383: hypothetical protein [K11904]
KP1_2398: hypothetical protein [K11903]
KP1_2687: putative Hcp1 family type VI secretion system effector [K11903]
KP1_2421: hypothetical protein [K11906]
KP1_3367: hypothetical protein [K11906]
KP1_2413: hypothetical protein [K11891]
KP1_3370: hypothetical protein [K11891]
KP1_3386: conserved hypothetical protein [K11892]
KP1_2396: hypothetical protein [K11892]
KP1_2399: putative protease [K11907]
